# Metabolic pathways - Stappia indica (part 3 of 9)
KEGG pathway siw01100
Organism: Stappia indica (Prokaryotes > Bacteria > Alphaproteobacteria > Stappia)
The steps and any description are KEGG's general ones. This genome's genes are matched to them by orthology.

## UDP-Glc biosynthesis, Glc => UDP-Glc (module M00549, complete in this genome)
1. alpha-D-Glucose <=> alpha-D-Glucose 6-phosphate. ATP + alpha-D-Glucose <=> ADP + alpha-D-Glucose 6-phosphate (R01786, EC 2.7.1.2). Catalysed by glucokinase: glk (GH266_16850).
2. alpha-D-Glucose 6-phosphate <=> D-Glucose 1-phosphate. D-Glucose 1-phosphate <=> alpha-D-Glucose 6-phosphate (R00959, EC 5.4.2.2). Catalysed by phosphomannomutase / phosphoglucomutase: GH266_22520.
3. D-Glucose 1-phosphate <=> UDP-glucose. UTP + D-Glucose 1-phosphate <=> Diphosphate + UDP-glucose (R00289, EC 2.7.7.9). Catalysed by UTP--glucose-1-phosphate uridylyltransferase: galU (GH266_00805).

## Betaine biosynthesis, choline => betaine (module M00555, complete in this genome)
1. Choline <=> Betaine aldehyde. Choline + Acceptor <=> Betaine aldehyde + Reduced acceptor (R01025, EC 1.1.99.1). Catalysed by choline dehydrogenase: betA (GH266_19165).
2. Betaine aldehyde <=> Betaine. Betaine aldehyde + NAD+ + H2O <=> Betaine + NADH + 2 H+ (R02565, EC 1.2.1.8). Catalysed by betaine-aldehyde dehydrogenase: betB (GH266_19160). Alternatively: Betaine aldehyde + NADP+ + H2O <=> Betaine + NADPH + 2 H+ (R02566, EC 1.2.1.8). Catalysed by betaine-aldehyde dehydrogenase: betB.

## Phosphatidylcholine (PC) biosynthesis, PE => PC (module M00091, complete in this genome)
1. Phosphatidylethanolamine <=> Phosphatidyl-N-methylethanolamine. S-Adenosyl-L-methionine + Phosphatidylethanolamine <=> S-Adenosyl-L-homocysteine + Phosphatidyl-N-methylethanolamine (R02056, EC 2.1.1.17). Catalysed by phosphatidylethanolamine/phosphatidyl-N-methylethanolamine N-methyltransferase: GH266_07795, GH266_12530, GH266_15050.
2. Phosphatidyl-N-methylethanolamine <=> Phosphatidyl-N-dimethylethanolamine. S-Adenosyl-L-methionine + Phosphatidyl-N-methylethanolamine <=> S-Adenosyl-L-homocysteine + Phosphatidyl-N-dimethylethanolamine (R03424, EC 2.1.1.71). Catalysed by phosphatidylethanolamine/phosphatidyl-N-methylethanolamine N-methyltransferase: GH266_07795, GH266_12530, GH266_15050.
3. Phosphatidyl-N-dimethylethanolamine <=> Phosphatidylcholine. S-Adenosyl-L-methionine + Phosphatidyl-N-dimethylethanolamine <=> S-Adenosyl-L-homocysteine + Phosphatidylcholine (R01320, EC 2.1.1.71). Catalysed by phosphatidylethanolamine/phosphatidyl-N-methylethanolamine N-methyltransferase: GH266_07795, GH266_12530, GH266_15050.

## Phosphatidylethanolamine (PE) biosynthesis, PA => PS => PE (module M00093, complete in this genome)
1. Phosphatidate <=> CDP-diacylglycerol. CTP + Phosphatidate <=> Diphosphate + CDP-diacylglycerol (R01799, EC 2.7.7.41). Catalysed by phosphatidate cytidylyltransferase: GH266_01755, GH266_05860, GH266_09680.
2. CDP-diacylglycerol <=> Phosphatidylserine. CDP-diacylglycerol + L-Serine <=> CMP + Phosphatidylserine (R01800, EC 2.7.8.8). Catalysed by CDP-diacylglycerol---serine O-phosphatidyltransferase: pssA (GH266_02410).
3. Phosphatidylserine <=> Phosphatidylethanolamine. Phosphatidylserine <=> Phosphatidylethanolamine + CO2 (R02055, EC 4.1.1.65). Catalysed by phosphatidylserine decarboxylase: GH266_02415.

## Arginine biosynthesis, ornithine => arginine (module M00844, complete in this genome)
1. Carbamoyl phosphate + L-Ornithine <=> L-Citrulline. Carbamoyl phosphate + L-Ornithine <=> Orthophosphate + L-Citrulline (R01398, EC 2.1.3.3). Catalysed by ornithine carbamoyltransferase: argF (GH266_18970).
2. L-Citrulline + L-Aspartate <=> N-(L-Arginino)succinate. ATP + L-Citrulline + L-Aspartate <=> AMP + Diphosphate + N-(L-Arginino)succinate (R01954, EC 6.3.4.5). Catalysed by argininosuccinate synthase: GH266_12875.
3. N-(L-Arginino)succinate <=> L-Arginine + Fumarate. N-(L-Arginino)succinate <=> Fumarate + L-Arginine (R01086, EC 4.3.2.1). Catalysed by argininosuccinate lyase: argH (GH266_11730).

## GDP-Man biosynthesis, Fru-6P => GDP-Man (module M01000, complete in this genome)
1. D-Fructose 6-phosphate <=> D-Mannose 6-phosphate. D-Mannose 6-phosphate <=> D-Fructose 6-phosphate (R00772, EC 5.3.1.8). Catalysed by mannose-1-phosphate guanylyltransferase / mannose-6-phosphate isomerase: GH266_22515.
2. D-Mannose 6-phosphate <=> D-Mannose 1-phosphate (R01818, EC 5.4.2.8). Catalysed by phosphomannomutase / phosphoglucomutase: GH266_22520.
3. D-Mannose 1-phosphate <=> GDP-mannose. GTP + D-Mannose 1-phosphate <=> Diphosphate + GDP-mannose (R00885, EC 2.7.7.13). Catalysed by mannose-1-phosphate guanylyltransferase / mannose-6-phosphate isomerase: GH266_22515.

## Cysteine biosynthesis, serine => cysteine (module M00021, complete in this genome)
1. L-Serine <=> O-Acetyl-L-serine. L-Serine + Acetyl-CoA <=> O-Acetyl-L-serine + CoA (R00586, EC 2.3.1.30). Catalysed by serine O-acetyltransferase: cysE (GH266_05365).
2. O-Acetyl-L-serine + Hydrogen sulfide <=> L-Cysteine. O-Acetyl-L-serine + Hydrogen sulfide <=> L-Cysteine + Acetate (R00897, EC 2.5.1.47). Catalysed by cysteine synthase: cysK (GH266_13895), GH266_22035.

## Polyamine biosynthesis, arginine => ornithine => putrescine (module M00134, complete in this genome)
1. L-Arginine <=> L-Ornithine. L-Arginine + H2O <=> L-Ornithine + Urea (R00551, EC 3.5.3.1). Catalysed by arginase: rocF (GH266_00685).
2. L-Ornithine <=> Putrescine. L-Ornithine <=> Putrescine + CO2 (R00670, EC 4.1.1.17). Catalysed by ornithine decarboxylase: GH266_20940.

## Glutathione biosynthesis, glutamate => glutathione (module M00118, complete in this genome)
1. L-Glutamate <=> gamma-L-Glutamyl-L-cysteine. ATP + L-Glutamate + L-Cysteine <=> ADP + Orthophosphate + gamma-L-Glutamyl-L-cysteine (R00894, EC 6.3.2.2). Catalysed by glutamate---cysteine ligase: GH266_17895.
2. gamma-L-Glutamyl-L-cysteine <=> Glutathione. ATP + gamma-L-Glutamyl-L-cysteine + Glycine <=> ADP + Orthophosphate + Glutathione (R00497, EC 6.3.2.3). Catalysed by glutathione synthase: gshB (GH266_13925).

## CAM (Crassulacean acid metabolism), light (module M00169, complete in this genome)
1. (S)-Malate <=> Pyruvate + CO2. (S)-Malate + NADP+ <=> Pyruvate + CO2 + NADPH + H+ (R00216, EC 1.1.1.40). Catalysed by malate dehydrogenase (oxaloacetate-decarboxylating)(NADP+): GH266_13330, GH266_18545.
2. Pyruvate <=> Phosphoenolpyruvate. ATP + Pyruvate + Orthophosphate <=> AMP + Phosphoenolpyruvate + Diphosphate (R00206, EC 2.7.9.1). Catalysed by pyruvate, orthophosphate dikinase: GH266_05480.

## Proline degradation, proline => glutamate (module M00970, complete in this genome)
1. L-Proline <=> (S)-1-Pyrroline-5-carboxylate. L-Proline + Quinone <=> (S)-1-Pyrroline-5-carboxylate + Hydroquinone (R01253, EC 1.5.5.2). Catalysed by RHH-type transcriptional regulator, proline utilization regulon repressor / proline dehydrogenase / delta 1-pyrroline-5-carboxylate dehydrogenase: putA (GH266_16840).
2. (S)-1-Pyrroline-5-carboxylate <=> L-Glutamate 5-semialdehyde. L-Glutamate 5-semialdehyde <=> (S)-1-Pyrroline-5-carboxylate + H2O (R03314). Non-enzymatic.
3. L-Glutamate 5-semialdehyde <=> L-Glutamate. L-Glutamate 5-semialdehyde + NADP+ + H2O <=> L-Glutamate + NADPH + H+ (R13148, EC 1.2.1.88). Catalysed by RHH-type transcriptional regulator, proline utilization regulon repressor / proline dehydrogenase / delta 1-pyrroline-5-carboxylate dehydrogenase: putA.

## GDP-L-Fuc biosynthesis, GDP-Man => GDP-L-Fuc (module M01016, complete in this genome)
1. GDP-mannose <=> GDP-4-dehydro-6-deoxy-D-mannose. GDP-mannose <=> GDP-4-dehydro-6-deoxy-D-mannose + H2O (R00888, EC 4.2.1.47). Catalysed by GDPmannose 4,6-dehydratase: gmd (GH266_13010).
2. GDP-4-dehydro-6-deoxy-D-mannose <=> GDP-L-fucose. GDP-L-fucose + NADP+ <=> GDP-4-dehydro-6-deoxy-D-mannose + NADPH + H+ (R05692, EC 1.1.1.271). Catalysed by GDP-L-fucose synthase: GH266_13015.

## UDP-GlcA/GalA biosynthesis, UDP-Glc => UDP-GlcA => UDP-GalA (module M00999, complete in this genome)
1. UDP-glucose <=> UDP-glucuronate. UDP-glucose + H2O + 2 NAD+ <=> UDP-glucuronate + 2 NADH + 2 H+ (R00286, EC 1.1.1.22). Catalysed by UDPglucose 6-dehydrogenase: GH266_22295.
2. UDP-glucuronate <=> UDP-D-galacturonate (R01385, EC 5.1.3.6). Catalysed by UDP-glucuronate 4-epimerase: GH266_00800.

## beta-Oxidation (module M00087, partly present)
1. Palmitoyl-CoA <=> trans-Hexadec-2-enoyl-CoA. Palmitoyl-CoA + FAD <=> trans-Hexadec-2-enoyl-CoA + FADH2 (R01279, EC 1.3.8.7, 1.3.8.8). Catalysed by acyl-CoA dehydrogenase: GH266_08390, GH266_14385, GH266_16160, GH266_16460, GH266_20285, GH266_21605; long-chain-acyl-CoA dehydrogenase: GH266_19255.
2. trans-Hexadec-2-enoyl-CoA <=> (S)-3-Hydroxyhexadecanoyl-CoA. (S)-3-Hydroxyhexadecanoyl-CoA <=> trans-Hexadec-2-enoyl-CoA + H2O (R04738, EC 4.2.1.17). Catalysed by enoyl-CoA hydratase: GH266_15560; 3-hydroxyacyl-CoA dehydrogenase / enoyl-CoA hydratase / 3-hydroxybutyryl-CoA epimerase: GH266_04200, GH266_19240.
3. (S)-3-Hydroxyhexadecanoyl-CoA <=> 3-Oxopalmitoyl-CoA. (S)-3-Hydroxyhexadecanoyl-CoA + NAD+ <=> 3-Oxopalmitoyl-CoA + NADH + H+ (R04737, EC 1.1.1.35). Catalysed by 3-hydroxyacyl-CoA dehydrogenase / enoyl-CoA hydratase / 3-hydroxybutyryl-CoA epimerase: GH266_04200, GH266_19240; 3-hydroxyacyl-CoA dehydrogenase: GH266_09620.
4. 3-Oxopalmitoyl-CoA <=> Tetradecanoyl-CoA + Acetyl-CoA. Reaction R03991. No gene is listed for this step.
5. Tetradecanoyl-CoA <=> trans-Tetradec-2-enoyl-CoA. Tetradecanoyl-CoA + FAD <=> trans-Tetradec-2-enoyl-CoA + FADH2 (R03990, EC 1.3.8.7, 1.3.8.8). Catalysed by acyl-CoA dehydrogenase: GH266_08390, GH266_14385, GH266_16160, GH266_16460, GH266_20285, GH266_21605; long-chain-acyl-CoA dehydrogenase: GH266_19255.
6. trans-Tetradec-2-enoyl-CoA <=> (S)-3-Hydroxytetradecanoyl-CoA. (S)-3-Hydroxytetradecanoyl-CoA <=> trans-Tetradec-2-enoyl-CoA + H2O (R04740, EC 4.2.1.17). Catalysed by enoyl-CoA hydratase: GH266_15560; 3-hydroxyacyl-CoA dehydrogenase / enoyl-CoA hydratase / 3-hydroxybutyryl-CoA epimerase: GH266_04200, GH266_19240.
7. (S)-3-Hydroxytetradecanoyl-CoA <=> 3-Oxotetradecanoyl-CoA. (S)-3-Hydroxytetradecanoyl-CoA + NAD+ <=> 3-Oxotetradecanoyl-CoA + NADH (R04739, EC 1.1.1.35). Catalysed by 3-hydroxyacyl-CoA dehydrogenase / enoyl-CoA hydratase / 3-hydroxybutyryl-CoA epimerase: GH266_04200, GH266_19240; 3-hydroxyacyl-CoA dehydrogenase: GH266_09620.
8. 3-Oxotetradecanoyl-CoA <=> Lauroyl-CoA + Acetyl-CoA. Reaction R03858. No gene is listed for this step.
9. Lauroyl-CoA <=> 2-trans-Dodecenoyl-CoA. Lauroyl-CoA + FAD <=> 2-trans-Dodecenoyl-CoA + FADH2 (R03857, EC 1.3.8.7, 1.3.8.8). Catalysed by acyl-CoA dehydrogenase: GH266_08390, GH266_14385, GH266_16160, GH266_16460, GH266_20285, GH266_21605; long-chain-acyl-CoA dehydrogenase: GH266_19255.
10. 2-trans-Dodecenoyl-CoA <=> (S)-3-Hydroxydodecanoyl-CoA. (S)-3-Hydroxydodecanoyl-CoA <=> 2-trans-Dodecenoyl-CoA + H2O (R04170, EC 4.2.1.17). Catalysed by enoyl-CoA hydratase: GH266_15560; 3-hydroxyacyl-CoA dehydrogenase / enoyl-CoA hydratase / 3-hydroxybutyryl-CoA epimerase: GH266_04200, GH266_19240.
11. (S)-3-Hydroxydodecanoyl-CoA <=> 3-Oxododecanoyl-CoA. (S)-3-Hydroxydodecanoyl-CoA + NAD+ <=> 3-Oxododecanoyl-CoA + NADH + H+ (R04741, EC 1.1.1.35). Catalysed by 3-hydroxyacyl-CoA dehydrogenase / enoyl-CoA hydratase / 3-hydroxybutyryl-CoA epimerase: GH266_04200, GH266_19240; 3-hydroxyacyl-CoA dehydrogenase: GH266_09620.
12. 3-Oxododecanoyl-CoA <=> Decanoyl-CoA + Acetyl-CoA. Reaction R04742. No gene is listed for this step.
13. Decanoyl-CoA <=> trans-Dec-2-enoyl-CoA. Decanoyl-CoA + FAD <=> trans-Dec-2-enoyl-CoA + FADH2 (R04754, EC 1.3.8.7, 1.3.8.8). Catalysed by acyl-CoA dehydrogenase: GH266_08390, GH266_14385, GH266_16160, GH266_16460, GH266_20285, GH266_21605; long-chain-acyl-CoA dehydrogenase: GH266_19255.
14. trans-Dec-2-enoyl-CoA <=> (S)-Hydroxydecanoyl-CoA. (S)-Hydroxydecanoyl-CoA <=> trans-Dec-2-enoyl-CoA + H2O (R04744, EC 4.2.1.17). Catalysed by enoyl-CoA hydratase: GH266_15560; 3-hydroxyacyl-CoA dehydrogenase / enoyl-CoA hydratase / 3-hydroxybutyryl-CoA epimerase: GH266_04200, GH266_19240.
15. (S)-Hydroxydecanoyl-CoA <=> 3-Oxodecanoyl-CoA. (S)-Hydroxydecanoyl-CoA + NAD+ <=> 3-Oxodecanoyl-CoA + NADH + H+ (R04743, EC 1.1.1.35). Catalysed by 3-hydroxyacyl-CoA dehydrogenase: GH266_09620.
16. 3-Oxodecanoyl-CoA <=> Octanoyl-CoA + Acetyl-CoA. Reaction R03778. No gene is listed for this step.
17. Octanoyl-CoA <=> trans-Oct-2-enoyl-CoA. Octanoyl-CoA + FAD <=> trans-Oct-2-enoyl-CoA + FADH2 (R03777, EC 1.3.8.7, 1.3.8.8). Catalysed by acyl-CoA dehydrogenase: GH266_08390, GH266_14385, GH266_16160, GH266_16460, GH266_20285, GH266_21605; long-chain-acyl-CoA dehydrogenase: GH266_19255.
18. trans-Oct-2-enoyl-CoA <=> (S)-3-Hydroxyoctanoyl-CoA. (S)-3-Hydroxyoctanoyl-CoA <=> trans-Oct-2-enoyl-CoA + H2O (R04746, EC 4.2.1.17). Catalysed by enoyl-CoA hydratase: GH266_15560; 3-hydroxyacyl-CoA dehydrogenase / enoyl-CoA hydratase / 3-hydroxybutyryl-CoA epimerase: GH266_04200, GH266_19240.
19. (S)-3-Hydroxyoctanoyl-CoA <=> 3-Oxooctanoyl-CoA. (S)-3-Hydroxyoctanoyl-CoA + NAD+ <=> 3-Oxooctanoyl-CoA + NADH + H+ (R04745, EC 1.1.1.35). Catalysed by 3-hydroxyacyl-CoA dehydrogenase / enoyl-CoA hydratase / 3-hydroxybutyryl-CoA epimerase: GH266_04200, GH266_19240; 3-hydroxyacyl-CoA dehydrogenase: GH266_09620.
20. 3-Oxooctanoyl-CoA <=> Hexanoyl-CoA + Acetyl-CoA. Reaction R04747. No gene is listed for this step.
21. Hexanoyl-CoA <=> trans-Hex-2-enoyl-CoA. Hexanoyl-CoA + FAD <=> trans-Hex-2-enoyl-CoA + FADH2 (R04751, EC 1.3.8.7, 1.3.8.8). Catalysed by acyl-CoA dehydrogenase: GH266_08390, GH266_14385, GH266_16160, GH266_16460, GH266_20285, GH266_21605; long-chain-acyl-CoA dehydrogenase: GH266_19255.
22. trans-Hex-2-enoyl-CoA <=> (S)-Hydroxyhexanoyl-CoA. (S)-Hydroxyhexanoyl-CoA <=> trans-Hex-2-enoyl-CoA + H2O (R04749, EC 4.2.1.17). Catalysed by enoyl-CoA hydratase: GH266_15560; 3-hydroxyacyl-CoA dehydrogenase / enoyl-CoA hydratase / 3-hydroxybutyryl-CoA epimerase: GH266_04200, GH266_19240.
23. (S)-Hydroxyhexanoyl-CoA <=> 3-Oxohexanoyl-CoA. (S)-Hydroxyhexanoyl-CoA + NAD+ <=> 3-Oxohexanoyl-CoA + NADH + H+ (R04748, EC 1.1.1.35). Catalysed by 3-hydroxyacyl-CoA dehydrogenase / enoyl-CoA hydratase / 3-hydroxybutyryl-CoA epimerase: GH266_04200, GH266_19240; 3-hydroxyacyl-CoA dehydrogenase: GH266_09620.
24. 3-Oxohexanoyl-CoA <=> Butanoyl-CoA + Acetyl-CoA. Acetyl-CoA + Butanoyl-CoA <=> CoA + 3-Oxohexanoyl-CoA (R01177, EC 2.3.1.9). Catalysed by acetyl-CoA C-acetyltransferase: GH266_04195, GH266_06980, GH266_10870, GH266_12910, GH266_17660, GH266_19250, GH266_22585, GH266_23020.
25. Butanoyl-CoA <=> Crotonoyl-CoA. Butanoyl-CoA + FAD <=> FADH2 + Crotonoyl-CoA (R01175, EC 1.3.8.7). Catalysed by acyl-CoA dehydrogenase: GH266_08390, GH266_14385, GH266_16160, GH266_16460, GH266_20285, GH266_21605.
26. Crotonoyl-CoA <=> (S)-3-Hydroxybutanoyl-CoA. (S)-3-Hydroxybutanoyl-CoA <=> Crotonoyl-CoA + H2O (R03026, EC 4.2.1.150, 4.2.1.17). Catalysed by enoyl-CoA hydratase: GH266_15560; short-chain-enoyl-CoA hydratase: GH266_19550; 3-hydroxyacyl-CoA dehydrogenase / enoyl-CoA hydratase / 3-hydroxybutyryl-CoA epimerase: GH266_04200, GH266_19240.
27. (S)-3-Hydroxybutanoyl-CoA <=> Acetoacetyl-CoA. (S)-3-Hydroxybutanoyl-CoA + NAD+ <=> Acetoacetyl-CoA + NADH + H+ (R01975, EC 1.1.1.35). Catalysed by 3-hydroxyacyl-CoA dehydrogenase / enoyl-CoA hydratase / 3-hydroxybutyryl-CoA epimerase: GH266_04200, GH266_19240; 3-hydroxyacyl-CoA dehydrogenase: GH266_09620.
28. Acetoacetyl-CoA <=> Acetyl-CoA. 2 Acetyl-CoA <=> CoA + Acetoacetyl-CoA (R00238, EC 2.3.1.9). Catalysed by acetyl-CoA C-acetyltransferase: GH266_04195, GH266_06980, GH266_10870, GH266_12910, GH266_17660, GH266_19250, GH266_22585, GH266_23020.

## Ethylmalonyl pathway (module M00373, partly present)
1. Acetyl-CoA <=> Acetoacetyl-CoA. Reaction R00238 (GH266_04195, GH266_06980, GH266_10870, GH266_12910, GH266_17660, GH266_19250, GH266_22585, GH266_23020), as in step 28 of module M00087.
2. Acetoacetyl-CoA <=> (R)-3-Hydroxybutanoyl-CoA. (R)-3-Hydroxybutanoyl-CoA + NADP+ <=> Acetoacetyl-CoA + NADPH + H+ (R01977, EC 1.1.1.36). Catalysed by acetoacetyl-CoA reductase: phbB (GH266_12905).
3. (R)-3-Hydroxybutanoyl-CoA <=> Crotonoyl-CoA. (R)-3-Hydroxybutanoyl-CoA <=> Crotonoyl-CoA + H2O (R03027, EC 4.2.1.55). Catalysed by 3-hydroxybutyryl-CoA dehydratase: GH266_18180.
4. Crotonoyl-CoA <=> (2S)-Ethylmalonyl-CoA. (2S)-Ethylmalonyl-CoA + NADP+ <=> Crotonoyl-CoA + CO2 + NADPH + H+ (R09291, EC 1.3.1.85). Catalysed by crotonyl-CoA carboxylase/reductase: ccrA (GH266_11590).
5. (2S)-Ethylmalonyl-CoA <=> (2R)-Ethylmalonyl-CoA (R09979, EC 5.1.99.1). Catalysed by methylmalonyl-CoA/ethylmalonyl-CoA epimerase: mce.
6. (2R)-Ethylmalonyl-CoA <=> (2S)-Methylsuccinyl-CoA (R09292, EC 5.4.99.63). Catalysed by ethylmalonyl-CoA mutase: GH266_11595.
7. (2S)-Methylsuccinyl-CoA <=> 2-Methylfumaryl-CoA. (2S)-Methylsuccinyl-CoA + Electron-transferring flavoprotein <=> 2-Methylfumaryl-CoA + Reduced electron-transferring flavoprotein (R09293, EC 1.3.8.12). Catalysed by (2S)-methylsuccinyl-CoA dehydrogenase: GH266_11160.
8. 2-Methylfumaryl-CoA <=> L-erythro-3-Methylmalyl-CoA. L-erythro-3-Methylmalyl-CoA <=> 2-Methylfumaryl-CoA + H2O (R05076, EC 4.2.1.148). Catalysed by 2-methylfumaryl-CoA hydratase: GH266_13030.
9. L-erythro-3-Methylmalyl-CoA <=> Propanoyl-CoA + Glyoxylate. Propanoyl-CoA + Glyoxylate <=> L-erythro-3-Methylmalyl-CoA (R00934, EC 4.1.3.24). Catalysed by malyl-CoA/(S)-citramalyl-CoA lyase: GH266_00855.
10. Glyoxylate <=> L-Malyl-CoA. L-Malyl-CoA <=> Acetyl-CoA + Glyoxylate (R00473, EC 4.1.3.24). Catalysed by malyl-CoA/(S)-citramalyl-CoA lyase: GH266_00855.
11. L-Malyl-CoA <=> (S)-Malate. Reaction R10612. No gene is listed for this step.
12. From the product of step 9: Propanoyl-CoA <=> (S)-Methylmalonyl-CoA. Reaction R01859 (GH266_03575, GH266_03560), as in step 1 of module M00741.
13. (S)-Methylmalonyl-CoA <=> (R)-Methylmalonyl-CoA. Reaction R02765 (mce), as in step 2 of module M00741.
14. (R)-Methylmalonyl-CoA <=> Succinyl-CoA. Reaction R00833 (scpA), as in step 3 of module M00741.

## Cobalamin biosynthesis, anaerobic, uroporphyrinogen III => sirohydrochlorin => cobyrinate a,c-diamide (module M00924, partly present)
1. Uroporphyrinogen III <=> Precorrin 2. 2 S-Adenosyl-L-methionine + Uroporphyrinogen III <=> 2 S-Adenosyl-L-homocysteine + Precorrin 2 (R03194, EC 2.1.1.107). Catalysed by uroporphyrin-III C-methyltransferase / precorrin-2 dehydrogenase / sirohydrochlorin ferrochelatase: cobA (GH266_17670); uroporphyrin-III C-methyltransferase: cobA (GH266_16385).
2. Precorrin 2 <=> Sirohydrochlorin. Precorrin 2 + NAD+ <=> Sirohydrochlorin + NADH + H+ (R03947, EC 1.3.1.76). Catalysed by uroporphyrin-III C-methyltransferase / precorrin-2 dehydrogenase / sirohydrochlorin ferrochelatase: cobA.
3. Sirohydrochlorin <=> Cobalt-sirohydrochlorin. Sirohydrochlorin + Cobalt ion <=> Cobalt-sirohydrochlorin + 2 H+ (R05807, EC 4.99.1.3). Catalysed by sirohydrochlorin cobaltochelatase: GH266_16345.
4. Cobalt-sirohydrochlorin <=> Cobalt-factor III. Cobalt-sirohydrochlorin + S-Adenosyl-L-methionine <=> Cobalt-factor III + S-Adenosyl-L-homocysteine (R05808, EC 2.1.1.151). Catalysed by precorrin-2/cobalt-factor-2 C20-methyltransferase: cobI (GH266_16360).
5. Cobalt-factor III <=> Cobalt-precorrin 4. S-Adenosyl-L-methionine + Cobalt-factor III + Reduced acceptor <=> S-Adenosyl-L-homocysteine + Cobalt-precorrin 4 + Acceptor (R11580, EC 2.1.1.272). Catalysed by cobalt-precorrin 5A hydrolase / cobalt-factor III methyltransferase / precorrin-3B C17-methyltransferase: cobJ (GH266_16365).
6. Cobalt-precorrin 4 <=> Cobalt-precorrin 5A. Cobalt-precorrin 4 + S-Adenosyl-L-methionine <=> Cobalt-precorrin 5A + S-Adenosyl-L-homocysteine (R05810, EC 2.1.1.271). Catalysed by precorrin-4/cobalt-precorrin-4 C11-methyltransferase: cobM (GH266_16370).
7. Cobalt-precorrin 5A <=> Cobalt-precorrin 5B. Cobalt-precorrin 5A + H2O <=> Cobalt-precorrin 5B + Acetaldehyde (R07772, EC 3.7.1.12). Catalysed by cobalt-precorrin 5A hydrolase / cobalt-factor III methyltransferase / precorrin-3B C17-methyltransferase: cobJ.
8. Cobalt-precorrin 5B <=> Cobalt-precorrin 6. Cobalt-precorrin 5B + S-Adenosyl-L-methionine <=> Cobalt-precorrin 6 + S-Adenosyl-L-homocysteine (R07773, EC 2.1.1.195). Catalysed by cobalt-precorrin-5B (C1)-methyltransferase: GH266_16390.
9. Cobalt-precorrin 6 <=> Cobalt-dihydro-precorrin 6. Cobalt-precorrin 6 + NADH + H+ <=> Cobalt-dihydro-precorrin 6 + NAD+ (R05812, EC 1.3.1.106). Catalysed by precorrin-6A/cobalt-precorrin-6A reductase: GH266_16395.
10. Cobalt-dihydro-precorrin 6 <=> Cobalt-precorrin 7. Cobalt-dihydro-precorrin 6 + S-Adenosyl-L-methionine <=> Cobalt-precorrin 7 + S-Adenosyl-L-homocysteine + CO2 (R07774, EC 2.1.1.196). Catalysed by precorrin-6B C5,15-methyltransferase / cobalt-precorrin-6B C5,C15-methyltransferase: cbiE (GH266_16355).
11. Cobalt-precorrin 7 <=> Cobalt-precorrin 8. Cobalt-precorrin 7 + S-Adenosyl-L-methionine <=> Cobalt-precorrin 8 + S-Adenosyl-L-homocysteine (R07775, EC 2.1.1.289). Catalysed by precorrin-6B C5,15-methyltransferase / cobalt-precorrin-6B C5,C15-methyltransferase: cbiE.
12. Cobalt-precorrin 8 <=> Cobyrinate (R05814, EC 5.4.99.60). Catalysed by precorrin-8X/cobalt-precorrin-8 methylmutase: GH266_16350.
13. Cobyrinate <=> Cob(II)yrinate a,c diamide. Cobyrinate + 2 L-Glutamine + 2 ATP + 2 H2O <=> Cob(II)yrinate a,c diamide + 2 L-Glutamate + 2 ADP + 2 Orthophosphate (R05815, EC 6.3.5.11). Catalysed by cobyrinic acid a,c-diamide synthase: GH266_16380.

## 3-Hydroxypropionate bi-cycle (module M00376, partly present)
1. Acetyl-CoA <=> Malonyl-CoA. Reaction R00742 (accC, GH266_11440, GH266_13640, GH266_03145), as in step 1 of module M00082.
2. Malonyl-CoA <=> 3-Oxopropanoate. Reaction R00740. No gene is listed for this step.
3. 3-Oxopropanoate <=> 3-Hydroxypropanoate. Reaction R09289. No gene is listed for this step.
4. 3-Hydroxypropanoate <=> 3-Hydroxypropionyl-CoA. Reaction R09286. No gene is listed for this step.
5. 3-Hydroxypropionyl-CoA <=> Propenoyl-CoA. 3-Hydroxypropionyl-CoA <=> Propenoyl-CoA + H2O (R03045, EC 4.2.1.17). Catalysed by enoyl-CoA hydratase: GH266_15560; 3-hydroxyacyl-CoA dehydrogenase / enoyl-CoA hydratase / 3-hydroxybutyryl-CoA epimerase: GH266_04200, GH266_19240.
6. Propenoyl-CoA <=> Propanoyl-CoA. Propanoyl-CoA + NADP+ <=> Propenoyl-CoA + NADPH + H+ (R00919, EC 1.3.1.-). Catalysed by acrylyl-CoA reductase (NADPH): GH266_09725.
7. Propanoyl-CoA <=> (S)-Methylmalonyl-CoA. Reaction R01859 (GH266_03575, GH266_03560), as in step 1 of module M00741.
8. (S)-Methylmalonyl-CoA <=> (R)-Methylmalonyl-CoA. Reaction R02765 (mce), as in step 2 of module M00741.
9. (R)-Methylmalonyl-CoA <=> Succinyl-CoA. Reaction R00833 (scpA), as in step 3 of module M00741.
10. Succinyl-CoA <=> Succinate. Reaction R00406. No gene is listed for this step.
11. Succinate <=> Fumarate. Reaction R02164 (GH266_15395, sdhB, sdhC, sdhD), as in step 8 of module M00009.
12. Fumarate <=> (S)-Malate. Reaction R01082 (GH266_00290, fumC), as in step 9 of module M00009.
13. (S)-Malate <=> L-Malyl-CoA. Reaction R00406. No gene is listed for this step.
14. L-Malyl-CoA <=> Acetyl-CoA + Glyoxylate. Reaction R00473 (GH266_00855), as in step 10 of module M00373.
15. From the product of step 6: Propanoyl-CoA <=> L-erythro-3-Methylmalyl-CoA. Reaction R00934 (GH266_00855), as in step 9 of module M00373.
16. L-erythro-3-Methylmalyl-CoA <=> 2-Methylfumaryl-CoA. Reaction R05076 (GH266_13030), as in step 8 of module M00373.
17. 2-Methylfumaryl-CoA <=> 3-Methylfumaryl-CoA. Reaction R09283. No gene is listed for this step.
18. 3-Methylfumaryl-CoA <=> (3S)-Citramalyl-CoA. Reaction R09282. No gene is listed for this step.
19. (3S)-Citramalyl-CoA <=> Acetyl-CoA + Pyruvate (R00237, EC 4.1.3.25). Catalysed by malyl-CoA/(S)-citramalyl-CoA lyase: GH266_00855.

## Reductive pentose phosphate cycle (Calvin cycle) (module M00165, partly present)
1. CO2 + D-Ribulose 1,5-bisphosphate <=> 3-Phospho-D-glycerate. Reaction R00024. No gene is listed for this step.
2. 3-Phospho-D-glycerate <=> 3-Phospho-D-glyceroyl phosphate. Reaction R01512 (pgk), as in step 4 of module M00003.
3. 3-Phospho-D-glyceroyl phosphate <=> D-Glyceraldehyde 3-phosphate. Reaction R01061 (gap), as in step 5 of module M00003.
4. D-Glyceraldehyde 3-phosphate <=> Glycerone phosphate. Reaction R01015 (GH266_01665), as in step 6 of module M00003.
5. D-Glyceraldehyde 3-phosphate + Glycerone phosphate <=> D-Fructose 1,6-bisphosphate. Reaction R01068 (GH266_10140), as in step 7 of module M00003.
6. D-Fructose 1,6-bisphosphate <=> D-Fructose 6-phosphate. Reaction R00762 (glpX), as in step 8 of module M00003.
7. D-Fructose 6-phosphate + D-Glyceraldehyde 3-phosphate <=> D-Erythrose 4-phosphate + D-Xylulose 5-phosphate. Reaction R01067 (GH266_07025, GH266_07030, tkt), as in step 1 of module M00007.
8. D-Erythrose 4-phosphate + Glycerone phosphate <=> Sedoheptulose 1,7-bisphosphate. Sedoheptulose 1,7-bisphosphate <=> Glycerone phosphate + D-Erythrose 4-phosphate (R01829, EC 4.1.2.13). Catalysed by fructose-bisphosphate aldolase, class I: GH266_10140.
9. From the product of step 7: D-Erythrose 4-phosphate + D-Fructose 6-phosphate <=> Sedoheptulose 7-phosphate + D-Glyceraldehyde 3-phosphate. Reaction R08575 (fsa), as in step 2 of module M00007.
10. From the product of step 8: Sedoheptulose 1,7-bisphosphate <=> Sedoheptulose 7-phosphate. Sedoheptulose 1,7-bisphosphate + H2O <=> Sedoheptulose 7-phosphate + Orthophosphate (R01845, EC 3.1.3.11, 3.1.3.37). Catalysed by fructose-1,6-bisphosphatase II / sedoheptulose-1,7-bisphosphatase: glpX.
11. Sedoheptulose 7-phosphate + D-Glyceraldehyde 3-phosphate <=> D-Ribose 5-phosphate + D-Xylulose 5-phosphate. Reaction R01641 (GH266_07025, GH266_07030, tkt), as in step 3 of module M00007.
12. D-Ribose 5-phosphate <=> D-Ribulose 5-phosphate. Reaction R01056 (rpiA), as in step 5 of module M00007.
13. From the product of step 11: D-Xylulose 5-phosphate <=> D-Ribulose 5-phosphate. Reaction R01529 (GH266_05625), as in step 4 of module M00007.
14. D-Ribulose 5-phosphate <=> D-Ribulose 1,5-bisphosphate. Reaction R01523. No gene is listed for this step.

## Tetrahydrofolate biosynthesis, GTP => THF (module M00126, partly present)
1. GTP <=> Formamidopyrimidine nucleoside triphosphate. GTP + H2O <=> Formamidopyrimidine nucleoside triphosphate (R00428, EC 3.5.4.16). Catalysed by GTP cyclohydrolase IA: folE (GH266_05300).
2. Formamidopyrimidine nucleoside triphosphate <=> 2,5-Diaminopyrimidine nucleoside triphosphate. Formamidopyrimidine nucleoside triphosphate + H2O <=> 2,5-Diaminopyrimidine nucleoside triphosphate + Formate (R05046, EC 3.5.4.16). Catalysed by GTP cyclohydrolase IA: folE.
3. 2,5-Diaminopyrimidine nucleoside triphosphate <=> 2,5-Diamino-6-(5'-triphosphoryl-3',4'-trihydroxy-2'-oxopentyl)-amino-4-oxopyrimidine (R05048, EC 3.5.4.16). Catalysed by GTP cyclohydrolase IA: folE.
4. 2,5-Diamino-6-(5'-triphosphoryl-3',4'-trihydroxy-2'-oxopentyl)-amino-4-oxopyrimidine <=> 7,8-Dihydroneopterin 3'-triphosphate. 7,8-Dihydroneopterin 3'-triphosphate + H2O <=> 2,5-Diamino-6-(5'-triphosphoryl-3',4'-trihydroxy-2'-oxopentyl)-amino-4-oxopyrimidine (R04639, EC 3.5.4.16). Catalysed by GTP cyclohydrolase IA: folE.
5. 7,8-Dihydroneopterin 3'-triphosphate <=> Dihydroneopterin phosphate. Reaction R04638. No gene is listed for this step.
6. Dihydroneopterin phosphate <=> 7,8-Dihydroneopterin. Reaction R04621. No gene is listed for this step.
7. 7,8-Dihydroneopterin <=> 6-(Hydroxymethyl)-7,8-dihydropterin. 7,8-Dihydroneopterin <=> Glycolaldehyde + 6-(Hydroxymethyl)-7,8-dihydropterin (R03504, EC 4.1.2.25). Catalysed by 7,8-dihydroneopterin aldolase/epimerase/oxygenase: folB (GH266_04675).
8. 6-(Hydroxymethyl)-7,8-dihydropterin <=> 6-Hydroxymethyl-7,8-dihydropterin diphosphate. ATP + 6-(Hydroxymethyl)-7,8-dihydropterin <=> AMP + 6-Hydroxymethyl-7,8-dihydropterin diphosphate (R03503, EC 2.7.6.3). Catalysed by 2-amino-4-hydroxy-6-hydroxymethyldihydropteridine diphosphokinase: folK (GH266_11980).
9. From the product of step 7: 6-(Hydroxymethyl)-7,8-dihydropterin <=> Dihydropteroate. 6-(Hydroxymethyl)-7,8-dihydropterin + 4-Aminobenzoate <=> Dihydropteroate + H2O (R03066, EC 2.5.1.15). Catalysed by dihydropteroate synthase: folP (GH266_11975).
10. From the product of step 8: 6-Hydroxymethyl-7,8-dihydropterin diphosphate <=> Dihydropteroate. 6-Hydroxymethyl-7,8-dihydropterin diphosphate + 4-Aminobenzoate <=> Diphosphate + Dihydropteroate (R03067, EC 2.5.1.15). Catalysed by dihydropteroate synthase: folP.
11. Dihydropteroate <=> Dihydrofolate. ATP + Dihydropteroate + L-Glutamate <=> ADP + Orthophosphate + Dihydrofolate (R02237, EC 6.3.2.12, 6.3.2.17). Catalysed by dihydrofolate synthase / folylpolyglutamate synthase: GH266_13645.
12. Dihydrofolate <=> Tetrahydrofolate. Tetrahydrofolate + NAD+ <=> Dihydrofolate + NADH + H+ (R00936, EC 1.5.1.3). Catalysed by dihydrofolate reductase: GH266_06440. Alternatively: Tetrahydrofolate + NADP+ <=> Dihydrofolate + NADPH + H+ (R00939, EC 1.5.1.3). Catalysed by dihydrofolate reductase: GH266_06440.

## Heme biosynthesis, plants and bacteria, glutamate => heme (module M00121, partly present)
1. L-Glutamate <=> L-Glutamyl-tRNA(Glu). tRNA(Glu) + L-Glutamate + ATP <=> L-Glutamyl-tRNA(Glu) + Diphosphate + AMP (R05578, EC 6.1.1.17). Catalysed by glutamyl-tRNA synthetase: GH266_01705, GH266_02490.
2. L-Glutamyl-tRNA(Glu) <=> (S)-4-Amino-5-oxopentanoate. Reaction R04109. No gene is listed for this step.
3. (S)-4-Amino-5-oxopentanoate <=> 5-Aminolevulinate. 5-Aminolevulinate <=> (S)-4-Amino-5-oxopentanoate (R02272, EC 5.4.3.8). Catalysed by glutamate-1-semialdehyde 2,1-aminomutase: GH266_01115.
4. 5-Aminolevulinate <=> Porphobilinogen. 2 5-Aminolevulinate <=> Porphobilinogen + 2 H2O (R00036, EC 4.2.1.24). Catalysed by porphobilinogen synthase: hemB (GH266_00445).
5. Porphobilinogen <=> Hydroxymethylbilane. 4 Porphobilinogen + H2O <=> Hydroxymethylbilane + 4 Ammonia (R00084, EC 2.5.1.61). Catalysed by hydroxymethylbilane synthase: hemC (GH266_12110).
6. Hydroxymethylbilane <=> Uroporphyrinogen III. Hydroxymethylbilane <=> Uroporphyrinogen III + H2O (R03165, EC 4.2.1.75). Catalysed by uroporphyrinogen-III synthase: GH266_12105.
7. Uroporphyrinogen III <=> Coproporphyrinogen III. Uroporphyrinogen III <=> Coproporphyrinogen III + 4 CO2 (R03197, EC 4.1.1.37). Catalysed by uroporphyrinogen decarboxylase: GH266_13245.
8. Coproporphyrinogen III <=> Protoporphyrinogen IX. Coproporphyrinogen III + Oxygen <=> Protoporphyrinogen IX + 2 CO2 + 2 H2O (R03220, EC 1.3.3.3). Catalysed by coproporphyrinogen III oxidase: hemF (GH266_07650). Alternatively: Coproporphyrinogen III + 2 S-Adenosyl-L-methionine <=> Protoporphyrinogen IX + 2 CO2 + 2 L-Methionine + 2 5'-Deoxyadenosine (R06895, EC 1.3.98.3). Catalysed by oxygen-independent coproporphyrinogen III oxidase: hemN (GH266_19400).
